agita_genomic (mishakula-group/Dechloromonas_agitata_GSM): One carbon pool by folate
Organism: an organism or community that the file does not name
4 reactions and 3 genes.
The model file names no subsystems; reactions are grouped by the subsystem or pathway that their identifiers have in BiGG, VMH, KEGG or MetaCyc, so a group may be only a fragment of its pathway.

1. 5-Formyltetrahydrofolate cyclo-ligase (ADP-forming) (agitata_FTCL_agitata_c), EC 6.3.3.2
   5-Formyltetrahydrofolate0 [agitata_c] + ATP0 [agitata_c] + 0.01 agitata_FTCL_agitata_c upper bound [fraction_reaction] -> ADP0 [agitata_c] + 5-10-Methenyltetrahydrofolate0 [agitata_c] + Phosphate0 [agitata_c]
   KEGG R02301; MetaNetX MNXR99668

2. 10-Formyltetrahydrofolate:5'-phosphoribosylglycinamide formyltransferase (agitata_FPGFTh_agitata_c), EC 2.1.2.2
   10-Formyltetrahydrofolate0 [agitata_c] + GAR0 [agitata_c] + 0.01 agitata_FPGFTh_agitata_c upper bound [fraction_reaction] <-> N-Formyl-GAR0 [agitata_c] + H+0 [agitata_c] + Tetrahydrofolate0 [agitata_c] + 0.01 agitata_FPGFTh_agitata_c lower bound [fraction_reaction]
   Genes: agitata_NZ_KI912532_1_3514565_3513996
   KEGG R04325; MetaNetX MNXR99623

3. 5,6,7,8-tetrahydrofolate:NAD+ oxidoreductase (agitata_DHFR2i_agitata_c), EC 1.5.1.3, 1.5.1.4
   NAD0 + Tetrahydrofolate0 -> Dihydrofolate0 + H+0 + NADH0  (agitata_c)
   Genes: agitata_NZ_KI912532_1_1502968_1502504
   KEGG R00936; MetaNetX MNXR97402 Closed in the default model.

4. S-aminomethyldihydrolipoylprotein:(6S)-tetrahydrofolate aminomethyltransferase (ammonia-forming) (agitata_GCCb_agitata_c), EC 2.1.2.10
   S-Aminomethyldihydrolipoylprotein0 [agitata_c] + Tetrahydrofolate0 [agitata_c] + 0.01 agitata_GCCb_agitata_c upper bound [fraction_reaction] -> Dihydrolipolprotein0 [agitata_c] + 5-10-Methylenetetrahydrofolate0 [agitata_c] + NH30 [agitata_c]
   Genes: agitata_NZ_KI912532_1_2405284_2404199
   KEGG R04125; MetaNetX MNXR100068